Cysteine and methionine metabolism in Bacillus thuringiensis subsp. finitimus (strain YBT-020)
Subsystem of Path2Models BMID000000141584, a genome-scale metabolic model of Bacillus thuringiensis subsp. finitimus (strain YBT-020). It holds 47 reactions and 51 genes.
The model assigns no subsystems; reactions are grouped by the KEGG pathway of their KEGG reaction, so a group may be only a fragment of its pathway. Arrows are two-way because the pipeline did not curate directions.

1. ATP:L-aspartate 4-phosphotransferase, EC 2.7.2.4
   ATP + L-aspartate(1-) ⇌ 4-phosphonato-L-aspartic acid(2-) + ADP  (intracellular)
   Genes: YBT020_09470 or YBT020_18625
   KEGG R00480

2. L-Aspartate-4-semialdehyde:NADP+ oxidoreductase (phosphorylating), EC 1.2.1.11
   H(+) + 4-phosphonato-L-aspartic acid(2-) + NADPH ⇌ L-aspartate 4-semialdehyde + NADP(+) + phosphate  (intracellular)
   Genes: YBT020_12320 or YBT020_18630
   KEGG R02291

3. L-Homoserine:NAD+ oxidoreductase, EC 1.1.1.3
   H(+) + NADH(2-) + L-aspartate 4-semialdehyde ⇌ L-homoserine zwitterion + NAD(+)  (intracellular)
   Genes: YBT020_10245 or YBT020_13015 or YBT020_26950
   KEGG R01773

4. L-homoserine:NADP+ oxidoreductase, EC 1.1.1.3
   H(+) + L-aspartate 4-semialdehyde + NADPH ⇌ L-homoserine zwitterion + NADP(+)  (intracellular)
   Genes: YBT020_10245 or YBT020_13015 or YBT020_26950
   KEGG R01775

5. Acetyl-CoA:L-homoserine O-acetyltransferase, EC 2.3.1.31
   CoA + O-acetyl-L-homoserine zwitterion ⇌ acetyl-CoA(4-) + L-homoserine zwitterion  (intracellular)
   Genes: YBT020_23300
   KEGG R01776

6. acetyl-CoA:L-serine O-acetyltransferase, EC 2.3.1.30
   CoA + O-acetyl-L-serine zwitterion ⇌ acetyl-CoA(4-) + L-serine  (intracellular)
   Genes: YBT020_00425
   KEGG R00586

7. L-Serine hydro-lyase, EC 4.3.1.17
   2-aminoacrylic acid + H2O ⇌ L-serine  (intracellular)
   Genes: YBT020_20380 or YBT020_20385
   KEGG R00590

8. Succinyl-CoA:L-homoserine O-succinyltransferase, EC 2.3.1.46
   CoA + O-succinyl-L-homoserinate(1-) ⇌ L-homoserine zwitterion + succinyl-CoA(5-)  (intracellular)
   Genes: YBT020_26955
   KEGG R01777

9. 3-Mercaptolactate:NAD+ oxidoreductase, EC 1.1.1.27
   H(+) + NADH(2-) + 3-mercaptopyruvate ⇌ NAD(+) + 3-Mercaptolactate  (intracellular)
   Genes: YBT020_09985 or YBT020_24030 or YBT020_24805
   KEGG R03104

10. 5-Methylthio-5-deoxy-D-ribose-1-phosphate ketol-isomerase, EC 5.3.1.23
   S-methyl-5-thio-alpha-D-ribose 1-phosphate(2-) ⇌ S-methyl-5-thio-D-ribulose 1-phosphate(2-)  (intracellular)
   Genes: YBT020_02205 or YBT020_19850
   KEGG R04420

11. S-methyl-5-thio-D-ribulose-1-phosphate hydro-lyase, EC 4.2.1.109
   H2O + 5-(methylsulfanyl)-2,3-dioxopentyl phosphate(2-) ⇌ S-methyl-5-thio-D-ribulose 1-phosphate(2-)  (intracellular)
   Genes: YBT020_19880
   KEGG R07392

12. ATP:S5-methyl-5-thio-D-ribose 1-phosphotransferase, EC 2.7.1.100
   H(+) + S-methyl-5-thio-alpha-D-ribose 1-phosphate(2-) + ADP ⇌ ATP + 5-S-methyl-5-thio-alpha-D-ribofuranose  (intracellular)
   Genes: YBT020_02200 or YBT020_19855
   KEGG R04143

13. Methylthioadenosine methylthioribohydrolase, EC 3.2.2.16, 3.2.2.9
   adenine + 5-S-methyl-5-thio-alpha-D-ribofuranose ⇌ 5'-S-methyl-5'-thioadenosine + H2O  (intracellular)
   Genes: YBT020_12780 or YBT020_14340 or YBT020_21545
   KEGG R01401

14. S-adenosylmethioninamine:putrescine 3-aminopropyltransferase, EC 2.5.1.16
   H(+) + spermidine(3+) + 5'-S-methyl-5'-thioadenosine ⇌ putrescine + S-adenosylmethioninaminium  (intracellular)
   Genes: YBT020_25975 or YBT020_26780
   KEGG R01920

15. S-adenosyl-L-methionine carboxy-lyase [(5-deoxy-5-adenosyl)(3-aminopropyl)methylsulfonium-forming], EC 4.1.1.50
   H(+) + S-adenosyl-L-methionine ⇌ CO(2) + S-adenosylmethioninaminium  (intracellular)
   Genes: YBT020_22530 or YBT020_25980
   KEGG R00178

16. S-adenosylmethioninamine:spermidine 3-aminopropyltransferase, EC 2.5.1.16, 2.5.1.22
   H(+) + 5'-S-methyl-5'-thioadenosine + spermine(4+) ⇌ spermidine(3+) + S-adenosylmethioninaminium  (intracellular)
   Genes: YBT020_25975 or YBT020_26780
   KEGG R02869

17. L-cystathionine L-homocysteine-lyase (deaminating; pyruvate-forming), EC 4.4.1.8
   H2O + L-cystathionine dizwitterion ⇌ homocysteine zwitterion + NH4(+) + pyruvate  (intracellular)
   Genes: YBT020_20975 or YBT020_21535 or YBT020_24095
   KEGG R01286

18. 5-Methyltetrahydrofolate:L-homocysteine S-methyltransferase, EC 2.1.1.13, 2.1.1.14
   L-methionine zwitterion + (6S)-5,6,7,8-tetrahydrofolate ⇌ homocysteine zwitterion + 5-methyltetrahydrofolate(2-)  (intracellular)
   Genes: YBT020_20960 or YBT020_19690 or YBT020_20965
   KEGG R00946

19. 5-Methyltetrahydropteroyltri-L-glutamate:L-homocysteine S-methyltransferase, EC 2.1.1.14
   homocysteine zwitterion + 5-methyltetrahydropteroyltri-L-glutamate(4-) ⇌ tetrahydropteroyltri-L-glutamate(4-) + L-methionine zwitterion  (intracellular)
   Genes: YBT020_19690 or YBT020_20960 or YBT020_20965
   KEGG R04405

20. R07396, EC 2.6.1.2, 2.6.1.42, 2.6.1.5, 2.6.1.57, 2.6.1.6, 2.6.1.73
   4-methylthio-2-oxobutanoate + L-glutamate ⇌ 2-oxoglutarate + L-methionine zwitterion  (intracellular)
   Genes: YBT020_19865
   KEGG R07396

21. L-cysteate:2-oxoglutarate aminotransferase, EC 2.6.1.1
   2-oxoglutarate + L-cysteate(1-) ⇌ 3-sulfonatopyruvate(2-) + L-glutamate  (intracellular)
   Genes: YBT020_08375
   KEGG R02433

22. 3-sulfino-L-alanine:2-oxoglutarate aminotransferase, EC 2.6.1.-, 2.6.1.1
   2-oxoglutarate + 3-sulfino-L-alanine ⇌ 3-sulfinyl-pyruvate + L-glutamate  (intracellular)
   Genes: YBT020_08375
   KEGG R02619

23. L-Cysteine:2-oxoglutarate aminotransferase, EC 2.6.1.1, 2.6.1.3
   2-oxoglutarate + L-cysteine zwitterion ⇌ 3-mercaptopyruvate + L-glutamate  (intracellular)
   Genes: YBT020_08375
   KEGG R00895

24. 3-Mercaptopyruvate:cyanide sulfurtransferase, EC 2.8.1.2
   pyruvate + trioxidosulfanidosulfate(1-) ⇌ 3-mercaptopyruvate + HSO(3)(-)  (intracellular)
   Genes: YBT020_08525
   KEGG R03105

25. L-cysteine:2-oxoglutarate aminotransferase, EC 2.6.1.1
   2-oxoglutarate + L-cysteine zwitterion ⇌ 3-mercaptopyruvate + glutamate(1-)  (intracellular)
   Genes: YBT020_08375
   KEGG R00896

26. O-acetyl-L-homoserine acetate-lyase (L-homocysteine forming), EC 2.5.1.49
   H(+) + thioredoxin + trioxidosulfanidosulfate(1-) + O-acetyl-L-homoserine zwitterion ⇌ homocysteine zwitterion + thioredoxin disulfide + acetate + HSO(3)(-)  (intracellular)
   Genes: YBT020_20970 or YBT020_26960
   KEGG R02026

27. O3-acetyl-L-serine:hydrogen-sulfide 2-amino-2-carboxyethyltransferase, EC 2.5.1.47, 2.5.1.49, 2.5.1.65, 4.2.99.8
   acetate + L-cysteine zwitterion ⇌ O-acetyl-L-serine zwitterion + hydrogen sulfide  (intracellular)
   Genes: YBT020_00325 or YBT020_09590 or YBT020_21540 or YBT020_25575
   KEGG R00897

28. O4-succinyl-L-homoserine:hydrogen sulfide S-(3-amino-3-carboxypropyl)transferase, EC 2.5.1.-, 2.5.1.48, 4.2.99.9
   O-succinyl-L-homoserinate(1-) + hydrogen sulfide ⇌ homocysteine zwitterion + succinate(2-)  (intracellular)
   Genes: YBT020_20970
   KEGG R01288

29. S-Adenosyl-L-methionine:L-homocysteine S-methyltransferase, EC 2.1.1.-, 2.1.1.10
   H(+) + S-adenosyl-L-homocysteine + L-methionine zwitterion ⇌ homocysteine zwitterion + S-adenosyl-L-methionine  (intracellular)
   Genes: YBT020_20965 or YBT020_19690 or YBT020_20960
   KEGG R00650

30. ATP:L-methionine S-adenosyltransferase, EC 2.5.1.6
   H2O + ATP + L-methionine zwitterion ⇌ diphosphate(3-) + S-adenosyl-L-methionine + phosphate  (intracellular)
   Genes: YBT020_23490
   KEGG R00177

31. S-Adenosyl-L-methionine:DNA (cytosine-5-)-methyltransferase, EC 2.1.1.37
   H(+) + a DNA 5-methylcytosine + S-adenosyl-L-homocysteine ⇌ DNA-Cytosines + S-adenosyl-L-methionine  (intracellular)
   Genes: YBT020_29066 or YBT020_29071
   KEGG R04858

32. S-(5-deoxy-D-ribos-5-yl)-L-homocysteine homocysteine-lyase [(4S)-4,5-dihydroxypentan-2,3-dione-forming], EC 4.4.1.21
   homocysteine zwitterion + (S)-4,5-dihydroxypentane-2,3-dione ⇌ S-(5-deoxy-D-ribos-5-yl)-L-homocysteine zwitterion  (intracellular)
   Genes: YBT020_23635
   KEGG R01291

33. S-Adenosyl-L-homocysteine homocysteinylribohydrolase, EC 3.2.2.9
   adenine + S-(5-deoxy-D-ribos-5-yl)-L-homocysteine zwitterion ⇌ S-adenosyl-L-homocysteine + H2O  (intracellular)
   Genes: YBT020_12780 or YBT020_14340 or YBT020_21545
   KEGG R00194

34. O-acetyl-L-homoserine:hydrogen sulfide S-(3-amino-3-carboxypropyl)transferase, EC 2.5.1.49, 4.2.99.10, 4.2.99.8
   O-acetyl-L-homoserine zwitterion + hydrogen sulfide ⇌ homocysteine zwitterion + acetate  (intracellular)
   Genes: YBT020_26960 or YBT020_20970
   KEGG R01287

35. O-Acetyl-L-homoserine succinate-lyase (adding cysteine), EC 2.5.1.48, 2.5.1.49, 4.2.99.9
   H(+) + acetate + L-cystathionine dizwitterion ⇌ L-cysteine zwitterion + O-acetyl-L-homoserine zwitterion  (intracellular)
   Genes: YBT020_20970
   KEGG R03217

36. L-Cysteine hydrogen-sulfide-lyase (deaminating; pyruvate-forming), EC 4.1.99.1, 4.4.1.1, 4.4.1.8
   H2O + L-cysteine zwitterion ⇌ H(+) + NH4(+) + pyruvate + hydrogen sulfide  (intracellular)
   Genes: YBT020_20975 or YBT020_21535 or YBT020_24095
   KEGG R00782

37. D-cysteine sulfide-lyase (deaminating; pyruvate-forming), EC 4.4.1.15
   H2O + D-cysteine zwitterion ⇌ H(+) + NH4(+) + pyruvate + hydrogen sulfide  (intracellular)
   Genes: YBT020_15975
   KEGG R01874

38. L-methionine methanethiol-lyase (deaminating;2-oxobutanoate-forming), EC 4.4.1.11
   H2O + L-methionine zwitterion ⇌ NH4(+) + 2-oxobutanoate + methanethiol  (intracellular)
   Genes: YBT020_22900
   KEGG R00654

39. O-Succinyl-L-homoserine succinate-lyase (deaminating; 2-oxobutanoate-forming), EC 2.5.1.48, 4.2.99.9
   H(+) + H2O + O-succinyl-L-homoserinate(1-) ⇌ 2 H(+) + NH4(+) + 2-oxobutanoate + succinate(2-)  (intracellular)
   Genes: YBT020_20970
   KEGG R00999

40. L-Cystine L-Cysteine-lyase (deaminating), EC 4.4.1.1, 4.4.1.8
   H2O + L-cystine zwitterion ⇌ NH4(+) + pyruvate + 3-disulfanyl-L-alanine zwitterion  (intracellular)
   Genes: YBT020_20975 or YBT020_21535 or YBT020_24095
   KEGG R02408

41. L-Methionine:oxygen oxidoreductase (deaminating), EC 1.4.3.2
   H2O + dioxygen + L-methionine zwitterion ⇌ NH4(+) + hydrogen peroxide + 4-methylthio-2-oxobutanoate  (intracellular)
   Genes: YBT020_19865
   KEGG R00648

42. 1,2-dihydroxy-5-(methylthio)pent-1-en-3-one:oxygen oxidoreductase (formate-forming), EC 1.13.11.54
   H(+) + 4-methylthio-2-oxobutanoate + formate ⇌ dioxygen + 1,2-dihydroxy-3-keto-5-methylthiopentene  (intracellular)
   Genes: YBT020_19885
   KEGG R07364

43. 2-hydroxy-5-(methylthio)-3-oxopent-1-enyl phosphate phosphohydrolase, EC 3.1.3.77, 3.1.3.87
   H2O + 5-(methylsulfanyl)-2,3-dioxopentyl phosphate(2-) ⇌ H(+) + 1,2-dihydroxy-3-keto-5-methylthiopentene + phosphate  (intracellular)
   Genes: YBT020_19875
   KEGG R07394, R07395

44. 1,2-dihydroxy-5-(methylthio)pent-1-en-3-one:oxygen oxidoreductase (formate- and CO-forming), EC 1.13.11.53
   H(+) + dioxygen + 1,2-dihydroxy-3-keto-5-methylthiopentene ⇌ H(+) + 3-(methylthio)propionate + carbon monoxide(1+) + formate  (intracellular)
   Genes: YBT020_19885
   KEGG R07363

45. O-Succinyl-L-homoserine succinate-lyase (adding cysteine), EC 2.5.1.48, 4.2.99.9
   H(+) + succinate(2-) + L-cystathionine dizwitterion ⇌ L-cysteine zwitterion + O-succinyl-L-homoserinate(1-)  (intracellular)
   Genes: YBT020_20970
   KEGG R03260

46. Trimethylaminoacetate:L-homosysteine S-methyltransferase, EC 2.1.1.5
   homocysteine zwitterion + betaine ⇌ N,N-dimethylglycine zwitterion + L-methionine zwitterion  (intracellular)
   Genes: YBT020_19690 or YBT020_20960 or YBT020_20965
   KEGG R02821

47. 2,3-diketo-5-methylthiopentyl-1-phosphate keto---enol-isomerase, EC 3.1.3.77, 5.3.2.-, 5.3.2.5
   5-(methylsulfanyl)-2,3-dioxopentyl phosphate(2-) ⇌ 5-(methylsulfanyl)-2,3-dioxopentyl phosphate(2-)  (intracellular)
   Genes: YBT020_19870
   KEGG R07393